One subsystem of AGORA2 Enterococcus faecalis ERV93, a genome-scale metabolic model of Enterococcus faecalis ERV93, version 2.01: 13 reactions and 18 genes.

1. aspartate kinase, irreversible
   L-aspartate + ATP -> 4-Phospho-L-aspartate + ADP  (cytosol)
   Genes: 1134800.3.2668.peg

2. aspartate-semialdehyde dehydrogenase, EC 1.2.1.11
   L-Aspartate 4-semialdehyde + NADP+ + phosphate <-> 4-Phospho-L-aspartate + H+ + NADPH  (cytosol)
   Genes: 1134800.3.969_2.peg

3. choline dehydrogenase, EC 1.1.1.-, 1.1.1.1
   Choline + NAD+ -> betaine aldehyde + H+ + NADH  (cytosol)
   Genes: WP_002382342.1 or HMPREF1343_RS13930 or HMPREF1343_RS06520 or WP_002359028.1 or HMPREF1343_RS10660

4. L-Serine hydro-lyase (adding homocysteine)
   Hydrogen sulfide + L-serine -> L-cysteine + H2O  (cytosol)
   Genes: HMPREF1343_RS04630

5. glycine cleavage complex, EC 2.1.2.10
   S-Aminomethyldihydrolipoylprotein + 5,6,7,8-Tetrahydrofolate -> Dihydrolipolprotein + 5,10-Methylenetetrahydrofolate + Ammonium  (cytosol)
   Genes: (unknown gene and HMPREF1343_RS04160) or (WP_002369276.1 or HMPREF1343_RS09975)

6. glycine-cleavage complex, EC 1.8.1.4
   Dihydrolipolprotein + NAD+ -> H+ + Lipoylprotein + NADH  (cytosol)
   Genes: (HMPREF1343_RS04160 and unknown gene) or (HMPREF1343_RS04160 and unknown genes

7. glycine hydroxymethyltransferase
   L-serine + 5,6,7,8-Tetrahydrofolate -> Glycine + H2O + 5,10-Methylenetetrahydrofolate  (cytosol)
   Genes: 1134800.3.1576.peg

8. homoserine dehydrogenase (NADH), EC 1.1.1.3
   L-homoserine + NAD+ <-> L-Aspartate 4-semialdehyde + H+ + NADH  (cytosol)
   Genes: 1134800.3.1674.peg

9. homoserine dehydrogenase (NADPH), EC 1.1.1.3
   L-homoserine + NADP+ <-> L-Aspartate 4-semialdehyde + H+ + NADPH  (cytosol)
   Genes: 1134800.3.1674.peg

10. homoserine kinase, EC 2.7.1.39
   ATP + L-homoserine -> ADP + H+ + O-phosphonato-L-homoserine(2-)  (cytosol)
   Genes: 1134800.3.1672_6.peg

11. Threonine Synthase, EC 4.2.3.1
   H2O + O-phosphonato-L-homoserine(2-) -> phosphate + L-threonine  (cytosol)
   Genes: 1134800.3.1673.peg

12. 3-Phospho-D-glycerateNAD+ 2-oxidoreductase, EC 1.1.1.95
   3-Phospho-D-glycerate + NAD+ <-> 3-phosphonatooxypyruvate(3-) + H+ + NADH  (cytosol)
   Genes: 1134800.3.2254.peg or 1134800.3.469.peg

13. serine-pyruvate aminotransferase, EC 2.6.1.51
   Pyruvate + L-serine <-> L-alanine + 3-hydroxypyruvate  (cytosol)
   Genes: HMPREF1343_RS18240 and HMPREF1343_RS18240

Genes: 1134800.3.969_2.peg, 1134800.3.2668.peg, WP_002382342.1, HMPREF1343_RS13930, HMPREF1343_RS06520, WP_002359028.1, HMPREF1343_RS10660, HMPREF1343_RS04630, HMPREF1343_RS04160, WP_002369276.1, HMPREF1343_RS09975, 1134800.3.1576.peg, 1134800.3.1674.peg, 1134800.3.1672_6.peg, 1134800.3.2254.peg, 1134800.3.469.peg, HMPREF1343_RS18240, 1134800.3.1673.peg

Subsystem: Glycine, serine, alanine, and threonine metabolism